EMBL GEMs Propionibacterium namnetense NTS 31307302: Starch and sucrose metabolism
Organism: Propionibacterium namnetense NTS 31307302
4 reactions and 3 genes.
The model file names no subsystems; reactions are grouped by the subsystem or pathway that their identifiers have in BiGG, VMH, KEGG or MetaCyc, so a group may be only a fragment of its pathway.

- H2O + Alpha,alpha'-Trehalose 6-phosphate → D-Fructose + D-Glucose 6-phosphate in the cytosol. Beta-fructofuranosidase, encoded by WP_063810691.1.
- H2O + Maltose 6'-phosphate → D-Glucose 6-phosphate + D-Glucose in the cytosol. Maltose 6  phosphate glucosidase (EC 3.2.1.122), encoded by WP_063810691.1.
- H2O + Maltose → 2 D-Glucose in the cytosol. Alpha glucosidase (EC 3.2.1.20), encoded by WP_002549992.1.
- Maltose + Phosphate → D-Glucose + Beta D Glucose 1 phosphate in the cytosol. Maltose phosphorylase (EC 2.4.1.8), encoded by WP_063811186.1.